Blood group biosynthesis in Homo sapiens
Subsystem of ecModel_batch (SysBioChalmers/EnzymeConstrained_humanModels), a genome-scale metabolic model of Homo sapiens. It holds 10 reactions and 7 genes.

reaction | equation | compartment | EC | gene rule | PMID
HMR_8275No1: (No1) | LacCer pool [Golgi apparatus] + UDP-N-acetylglucosamine [Golgi apparatus] + 0.00029869 prot_Q9BYG0 [extracellular] => H+ [Golgi apparatus] + lc3Cer [Golgi apparatus] + UDP [Golgi apparatus] | several | - | B3GNT5 | -
HMR_8276No1: (No1) | lc3Cer [Golgi apparatus] + UDP-galactose [Golgi apparatus] + 5.4616e-08 prot_Q9Y2C3 [extracellular] => H+ [Golgi apparatus] + lc4Cer [Golgi apparatus] + UDP [Golgi apparatus] | several | - | B3GALT5 | -
arm_HMR_8318: (arm) | CMP-N-acetylneuraminate + lc4Cer => pmet_HMR_8318 | Golgi apparatus | - | ST3GAL4 or ST3GAL3 | -
HMR_8318No1: (No1) | 0.00047081 prot_Q11206 [extracellular] + pmet_HMR_8318 [Golgi apparatus] => acngalacglcgalgluside heparan sulfate [Golgi apparatus] + CMP [Golgi apparatus] + H+ [Golgi apparatus] | several | - | ST3GAL4 | -
HMR_8318No2: (No2) | 8.6806e-06 prot_Q11203 [extracellular] + pmet_HMR_8318 [Golgi apparatus] => acngalacglcgalgluside heparan sulfate [Golgi apparatus] + CMP [Golgi apparatus] + H+ [Golgi apparatus] | several | - | ST3GAL3 | -
HMR_8277No1: (No1) | lc3Cer [Golgi apparatus] + UDP-galactose [Golgi apparatus] + 0.0015694 prot_Q9Y2A9 [extracellular] => H+ [Golgi apparatus] + lactoneotetraosylceramide [Golgi apparatus] + UDP [Golgi apparatus] | several | - | B3GNT3 | -
HMR_8278No1: (No1) | lactoneotetraosylceramide [Golgi apparatus] + UDP-N-acetylglucosamine [Golgi apparatus] + 0.0015694 prot_Q9NY97 [extracellular] => H+ [Golgi apparatus] + nLc5Cer [Golgi apparatus] + UDP [Golgi apparatus] | several | - | B3GNT2 | -
B3GNT312gNo1: UDP-GlcNac:Betagal Beta-1, 3-N-Acetylglucosaminyltransferase 3, Golgi Apparatus (No1) | nLc5Cer [Golgi apparatus] + UDP-galactose [Golgi apparatus] + 0.0015694 prot_Q9Y2A9 [extracellular] => H+ [Golgi apparatus] + nLc6Cer [Golgi apparatus] + UDP [Golgi apparatus] | several | - | B3GNT3 | -
HMR_8305No1: (No1) | nLc6Cer [Golgi apparatus] + UDP-N-acetylglucosamine [Golgi apparatus] + 0.0015694 prot_Q9NY97 [extracellular] => H+ [Golgi apparatus] + nLc7Cer [Golgi apparatus] + UDP [Golgi apparatus] | several | - | B3GNT2 | -
HMR_8316No1: (No1) | nLc6Cer [Golgi apparatus] + UDP-N-acetylglucosamine [Golgi apparatus] + 0.003781 prot_Q8N0V5 [extracellular] => G00077 [Golgi apparatus] + H+ [Golgi apparatus] + UDP [Golgi apparatus] | several | - | GCNT2 | -